AraRoot (ssbio/AraRoot): Pentose phosphate pathway
Organism: Arabidopsis thaliana
18 reactions and 10 genes.
The model file names no subsystems; reactions are grouped by the subsystem or pathway that their identifiers have in BiGG, VMH, KEGG or MetaCyc, so a group may be only a fragment of its pathway.

1. ATP:D-ribose 5-phosphotransferase
   D-Ribose + ATP <-> ribose-5-phosphate + ADP  (compartment p)
   Genes: AT1G17160

2. ATP:D-ribose-5-phosphate pyrophosphotransferase
   ribose-5-phosphate + ATP -> PRPP + AMP  (compartment p)
   Genes: PRS2 or AT2G35390 or AT2G44530

3. D-Ribose-5-phosphate ketol-isomerase
   ribose-5-phosphate <-> D-Ribulose5-phosphate  (compartment p)

4. D-Ribulose-5-phosphate 3-epimerase
   D-Ribulose5-phosphate <-> D-Xylulose5-phosphate  (compartment p)

5. Sedoheptulose-7-phosphate:D-glyceraldehyde-3-phosphate
   Glyceraldehyde3-phosphate + Sedoheptulose7-phosphate <-> D-Xylulose5-phosphate + ribose-5-phosphate  (compartment p)

6. D-Ribose 1,5-phosphomutase
   Ribose 1-phosphate <-> ribose-5-phosphate  (compartment p)
   Genes: PGM3 or PGM2 or PGM

7. beta-D-Glucose:NAD+ 1-oxoreductase
   NAD + beta-D-Glucose <-> H+ + NADH + Gluconolactone  (compartment p)

8. ATP:D-Gluconate 6-phosphotransferase
   GLCN + ATP -> 6-Phospho-D-gluconate + ADP  (cytosol)
   Genes: AT2G16790

9. beta-D-Glucose-6-phosphate:NADP+ 1-oxoreductase
   NADP + beta-D-Glucose 6-phosphate -> H+ + NADPH + 6-phospho-D-glucono-1-5-lactone  (compartment p)

10. 6-Phospho-D-glucono-1,5-lactone lactonohydrolase
   H2O + 6-phospho-D-glucono-1-5-lactone -> 6-Phospho-D-gluconate  (compartment p)

11. 6-Phospho-D-gluconate:NADP+ 2-oxidoreductase (decarboxylating)
   NADP + 6-Phospho-D-gluconate -> H+ + NADPH + CO2 + D-Ribulose5-phosphate  (compartment p)

12. Sedoheptulose-7-phosphate:D-glyceraldehyde-3-phosphate
   Glyceraldehyde3-phosphate + Sedoheptulose7-phosphate <-> D-fructose-6-phosphate + D-Erythrose4-phosphate  (compartment p)
   Genes: AT1G12230 or TRA2

13. Deoxyribokinase
   Thyminose + ATP <-> deoxyribose-5-phosphate + ADP + 2 H+  (cytosol)
   Genes: AT1G17160

14. ATP:D-ribose-5-phosphate pyrophosphotransferase
   ribose-5-phosphate + ATP -> PRPP + AMP  (cytosol)
   Genes: PRS2 or AT2G35390 or AT2G44530

15. D-Ribose-5-phosphate ketol-isomerase
   ribose-5-phosphate <-> D-Ribulose5-phosphate  (cytosol)

16. D-Ribulose-5-phosphate 3-epimerase
   D-Ribulose5-phosphate <-> D-Xylulose5-phosphate  (cytosol)

17. D-Xylulose 5-phosphate D-glyceraldehyde-3-phosphate-lyase
   Phosphate + D-Xylulose5-phosphate -> H2O + Glyceraldehyde3-phosphate + Acetylphosphate  (cytosol)

18. Sedoheptulose-7-phosphate:D-glyceraldehyde-3-phosphate
   Glyceraldehyde3-phosphate + Sedoheptulose7-phosphate <-> D-Xylulose5-phosphate + ribose-5-phosphate  (cytosol)

Genes: PRS2, AT2G35390, AT2G44530, AT1G17160, PGM3, PGM2, PGM, AT2G16790, AT1G12230, TRA2